One subsystem of EMBL GEMs Lactobacillus pontis DSM 8475, a genome-scale metabolic model of Lactobacillus pontis DSM 8475: 4 reactions and 2 genes.
The model file names no subsystems; reactions are grouped by the subsystem or pathway that their identifiers have in BiGG, VMH, KEGG or MetaCyc, so a group may be only a fragment of its pathway.

reaction | equation | compartment | EC | gene rule | PMID
Catechol 2 3 dioxygenase | O2 + Catechol => 2-Hydroxymuconate semialdehyde | cytosol | 1.13.11.2 | - | -
2 Hydroxymuconate semialdehyde | H2O + NAD+ + 2-Hydroxymuconate semialdehyde => 3 H+ + NADH + 2-Hydroxymuconate | cytosol | 1.2.1.85 | - | -
4 oxalocrotonate tautomerase | 2-Hydroxymuconate <=> 4-oxalocrotonate | cytosol | 5.3.2.6 | LP475_RS05225 | -
4 oxalocrotonate decarboxylase | H+ + 4-oxalocrotonate => CO2 + 2-Oxopent-4-enoate | cytosol | - | trhA | -

Genes: trhA, LP475_RS05225

Subsystem: Aromatic Compounds Degradation, Toluene Pathway